AGORA2 Escherichia coli DEC6E: Urea cycle
Organism: Escherichia coli DEC6E
8 reactions and 19 genes.

reaction | equation | compartment | EC | gene rule | PMID
N-acetylglutamate synthase | Acetyl-CoA + L-glutamate → N-acetyl-L-glutamate(2-) + Coenzyme A + proton | cytosol | 2.3.1.1 | 868164.3.3217_1.peg | -
Acetylornithine deacetylase, reversible | N(2)-acetyl-L-ornithine + Water ⇌ Acetate + Ornithine | cytosol | 3.5.1.14, 3.5.1.16 | 868164.3.1479.peg or 868164.3.2093_10.peg or 868164.3.3053.peg or 868164.3.3841.peg | -
Glycine Amidinotransferase, Cytosolic | L-arginine + Glycine ⇌ guanidinoacetic acid + Ornithine | cytosol | 2.1.4.1 | BB92_RS19165 or BB92_RS02690 or WP_000130189.1 or BB92_RS00360 or BB92_RS10090 | -
ornithine carbamoyltransferase | Carbamoyl phosphate + Ornithine ⇌ L-citrulline + proton + hydrogenphosphate | cytosol | 2.1.3.3 | 868164.3.4879_21.peg | -
Ornithine Decarboxylase | proton + Ornithine → Carbon dioxide + Putrescine | cytosol | 4.1.1.17 | (WP_000040196.1 or BB92_RS19905 or BB92_RS07870 or WP_001326492.1) or (BB92_RS08495 or WP_001120711.1) | -
Spermidine Synthase | S-Adenosylmethioninamine + Putrescine → 5-Methylthioadenosine + proton + Spermidine | cytosol | 2.5.1.16 | BB92_RS22435 | -
N-acetyl-g-glutamyl-phosphate reductase | 2-acetamido-5-oxopentanoate + Nicotinamide adenine dinucleotide phosphate + hydrogenphosphate ⇌ N-acetyl-L-gamma-glutamyl phosphate(3-) + proton + Nicotinamide adenine dinucleotide phosphate - reduced | cytosol | 1.2.1.38 | 868164.3.4528.peg | -
L-Glutamate 5-Semialdehyde Dehydratase (Spontaneous) | L-Glutamate 5-semialdehyde → 1-Pyrroline-5-carboxylate + Water + proton | cytosol | - | - | -

Genes: 868164.3.3217_1.peg, 868164.3.1479.peg, 868164.3.2093_10.peg, 868164.3.3053.peg, 868164.3.3841.peg, 868164.3.4528.peg, BB92_RS19165, BB92_RS02690, WP_000130189.1, BB92_RS00360, BB92_RS10090, 868164.3.4879_21.peg, WP_000040196.1, BB92_RS19905, BB92_RS07870, WP_001326492.1, BB92_RS08495, WP_001120711.1, BB92_RS22435